Path2Models BMID000000141617: One carbon pool by folate
Organism: Lactobacillus rhamnosus (strain Lc 705)
28 reactions and 22 genes.
The model assigns no subsystems; reactions are grouped by the KEGG pathway of their KEGG reaction, so a group may be only a fragment of its pathway. Arrows are two-way because the pipeline did not curate directions.

reaction | equation | compartment | EC | gene rule | PMID
MNXR5095_i: 5,10-Methylenetetrahydrofolate:dUMP C-methyltransferase | (6R)-5,10-methylenetetrahydrofolate + dUMP ⇌ dTMP + dihydrofolate(2-) | intracellular | 2.1.1.45 | LC705_01413 or MetaCyc_GHIC_752_MONOMER or MetaCyc_GHIC_2701_MONOMER | -
MNXR14705_i: 5,6,7,8-tetrahydrofolate:NAD+ oxidoreductase | H(+) + NADH(2-) + dihydrofolate(2-) ⇌ (6S)-5,6,7,8-tetrahydrofolate + NAD(+) | intracellular | 1.5.1.3 | LC705_01414 | -
MNXR14999_i: dihydrofolate:NAD+ oxidoreductase | H(+) + NADH(2-) + folate ⇌ dihydrofolate(2-) + NAD(+) | intracellular | 1.5.1.3 | LC705_01414 | -
MNXR1561_i: 5,6,7,8-tetrahydrofolate:NADP+ oxidoreductase | H(+) + dihydrofolate(2-) + NADPH ⇌ NADP(+) + (6S)-5,6,7,8-tetrahydrofolate | intracellular | 1.5.1.3 | LC705_01414 or MetaCyc_GHIC_1707_MONOMER | -
MNXR2269_i: dihydrofolate:NADP+ oxidoreductase | H(+) + NADPH + folate ⇌ dihydrofolate(2-) + NADP(+) | intracellular | 1.5.1.3 | LC705_01414 | -
MNXR3645_i: 5-methyltetrahydrofolate:NADP+ oxidoreductase | H(+) + (6R)-5,10-methylenetetrahydrofolate + NADPH ⇌ 5-methyltetrahydrofolate(2-) + NADP(+) | intracellular | 1.5.1.20, 1.7.99.5 | LC705_00573 | -
MNXR3644_i: 5-methyltetrahydrofolate:NAD+ oxidoreductase | H(+) + NADH(2-) + (6R)-5,10-methylenetetrahydrofolate ⇌ 5-methyltetrahydrofolate(2-) + NAD(+) | intracellular | 1.5.1.20 | LC705_00573 or MetaCyc_GHIC_2084_MONOMER | -
MNXR3495_i: 5-Methyltetrahydrofolate:L-homocysteine S-methyltransferase | L-methionine zwitterion + (6S)-5,6,7,8-tetrahydrofolate ⇌ homocysteine zwitterion + 5-methyltetrahydrofolate(2-) | intracellular | 2.1.1.13, 2.1.1.14 | LC705_00574 | -
MNXR8683_i: 5-methyltetrahydrofolate:ferredoxin oxidoreductase | 2 H(+) + 2 reduced ferredoxin + (6R)-5,10-methylenetetrahydrofolate ⇌ 2 oxidized ferredoxin + 5-methyltetrahydrofolate(2-) | intracellular | 1.5.7.1 | LC705_00573 or MetaCyc_GHIC_2084_MONOMER | -
MNXR15078_i: Trimethylsulfonium:tetrahydrofolate N-methyltransferase | H(+) + 5-methyltetrahydrofolate(2-) + dimethyl sulfide ⇌ trimethylsulfonium + (6S)-5,6,7,8-tetrahydrofolate | intracellular | 2.1.1.19 | - | -
MNXR2551_i: 10-Formyltetrahydrofolate:5'-phosphoribosylglycinamide formyltransferase | H(+) + N(2)-formyl-N(1)-(5-phospho-D-ribosyl)glycinamide(2-) + (6S)-5,6,7,8-tetrahydrofolate ⇌ 10-formyltetrahydrofolate(2-) + N(1)-(5-phospho-D-ribosyl)glycinamide(1-) | intracellular | 2.1.2.2 | LC705_01787 or LC705_01481 or LC705_01786 or MetaCyc_GHIC_2419_MONOMER | -
MNXR588_i: 10-Formyltetrahydrofolate:5'-phosphoribosyl-5-amino-4-imidazolecarboxamide formyltransferase | 10-formyltetrahydrofolate(2-) + 5-amino-1-(5-phospho-D-ribosyl)imidazole-4-carboxamide(2-) ⇌ 5-formamido-1-(5-phospho-D-ribosyl)imidazole-4-carboxamide(2-) + (6S)-5,6,7,8-tetrahydrofolate | intracellular | 2.1.2.3 | LC705_01786 or LC705_01481 or LC705_01787 or MetaCyc_GHIC_2413_MONOMER | -
MNXR2619_i: 5,10-Methylenetetrahydrofolate:glycine hydroxymethyltransferase | (6R)-5,10-methylenetetrahydrofolate + H2O + glycine ⇌ L-serine + (6S)-5,6,7,8-tetrahydrofolate | intracellular | 2.1.2.1 | LC705_01193 or MetaCyc_GHIC_1817_MONOMER | -
MNXR15637_i: R04326 | H2O + N(1)-(5-phospho-D-ribosyl)glycinamide(1-) + (6R)-5,10-methenyltetrahydrofolate ⇌ 2 H(+) + N(2)-formyl-N(1)-(5-phospho-D-ribosyl)glycinamide(2-) + (6S)-5,6,7,8-tetrahydrofolate | intracellular | 2.1.2.2 | LC705_01787 | -
MNXR55425_i: 10-Formyltetrahydrofolate:L-methionyl-tRNA N-formyltransferase | (6S)-5,6,7,8-tetrahydrofolate + N-formylmethionyl-tRNA(fMet) ⇌ 10-formyltetrahydrofolate(2-) + Met-tRNA(Met) | intracellular | 2.1.2.9 | LC705_01651 | -
MNXR3641_i: 5,10-Methenyltetrahydrofolate 5-hydrolase (decyclizing) | H2O + (6R)-5,10-methenyltetrahydrofolate ⇌ H(+) + 10-formyltetrahydrofolate(2-) | intracellular | 3.5.4.9, 6.3.4.3 | LC705_01664 or MetaCyc_GHIC_1709_MONOMER | -
MNXR2319_i: Formate:tetrahydrofolate ligase (ADP-forming) | ATP + formate + (6S)-5,6,7,8-tetrahydrofolate ⇌ 10-formyltetrahydrofolate(2-) + ADP + phosphate | intracellular | 3.5.4.9, 6.3.4.3 | LC705_01481 or LC705_01786 or LC705_01787 or MetaCyc_GHIC_1699_MONOMER | -
MNXR2317_i: 10-Formyltetrahydrofolate amidohydrolase | H2O + 10-formyltetrahydrofolate(2-) ⇌ H(+) + formate + (6S)-5,6,7,8-tetrahydrofolate | intracellular | 3.5.1.10 | - | -
MNXR14706_i: 5,6,7,8-tetrahydrofolate:NAD+ oxidoreductase | 2 H(+) + 2 NADH(2-) + folate ⇌ (6S)-5,6,7,8-tetrahydrofolate + 2 NAD(+) | intracellular | 1.5.1.3 | LC705_01414 | -
MNXR3643_i: 5,10-methylenetetrahydrofolate:NAD+ oxidoreductase | (6R)-5,10-methylenetetrahydrofolate + NAD(+) ⇌ NADH(2-) + (6R)-5,10-methenyltetrahydrofolate | intracellular | 1.5.1.15, 1.5.1.5 | LC705_01664 or MetaCyc_GHIC_1709_MONOMER | -
MNXR3642_i: 5,10-methylenetetrahydrofolate:NADP+ oxidoreductase | (6R)-5,10-methylenetetrahydrofolate + NADP(+) ⇌ (6R)-5,10-methenyltetrahydrofolate + NADPH | intracellular | 1.5.1.5 | LC705_01664 or MetaCyc_GHIC_1709_MONOMER | -
MNXR55443_i: 5-Formyltetrahydrofolate cyclo-ligase (ADP-forming) | H(+) + ATP + 5-Formyltetrahydrofolate ⇌ H(+) + (6R)-5,10-methenyltetrahydrofolate + ADP + phosphate | intracellular | 6.3.3.2 | LC705_00715 | -
MNXR2315_i: 5-Formiminotetrahydrofolate ammonia-lyase (cyclizing) | 2 H(+) + 5-formimidoyltetrahydrofolate(2-) ⇌ NH4(+) + (6R)-5,10-methenyltetrahydrofolate | intracellular | 4.3.1.4 | - | -
MNXR55550_i: S-aminomethyldihydrolipoylprotein:(6S)-tetrahydrofolate aminomethyltransferase (ammonia-forming) | NH4(+) + dihydrolipoylprotein + (6R)-5,10-methylenetetrahydrofolate ⇌ (6S)-5,6,7,8-tetrahydrofolate + S(8)-aminomethyldihydrolipoylprotein | intracellular | 2.1.2.10 | LC705_01193 | -
MNXR14707_i: 5,6,7,8-tetrahydrofolate:NADP+ oxidoreductase | 2 H(+) + 2 NADPH + folate ⇌ 2 NADP(+) + (6S)-5,6,7,8-tetrahydrofolate | intracellular | 1.5.1.3 | LC705_01414 | -
MNXR32839_i: 5-Formiminotetrahydrofolate:L-glutamate N-formiminotransferase | L-glutamate + 5-formimidoyltetrahydrofolate(2-) ⇌ N-formimidoyl-L-glutamate(1-) + (6S)-5,6,7,8-tetrahydrofolate | intracellular | 2.1.2.5, 4.3.1.4 | LC705_01575 | -
MNXR14750_i: 5,10-Methylenetetrahydrofolate:D-alanine 2-hydroxymethyltransferase | D-alanine zwitterion + (6R)-5,10-methylenetetrahydrofolate + H2O ⇌ 2-methylserine zwitterion + (6S)-5,6,7,8-tetrahydrofolate | intracellular | 2.1.2.7 | LC705_01193 | -
MNXR6198_i: 5-Formiminotetrahydrofolate:glycine N-formiminotransferase | glycine + 5-formimidoyltetrahydrofolate(2-) ⇌ N-formimidoylglycine zwitterion + (6S)-5,6,7,8-tetrahydrofolate | intracellular | 2.1.2.4 | MetaCyc_GHIC_1751_MONOMER | -

Genes: LC705_01787, LC705_01481, LC705_01786, MetaCyc_GHIC_2419_MONOMER, MetaCyc_GHIC_2413_MONOMER, LC705_01413, MetaCyc_GHIC_752_MONOMER, MetaCyc_GHIC_2701_MONOMER, LC705_01193, MetaCyc_GHIC_1817_MONOMER, LC705_01414, MetaCyc_GHIC_1707_MONOMER, LC705_00573, MetaCyc_GHIC_2084_MONOMER, LC705_01664, MetaCyc_GHIC_1709_MONOMER, LC705_00715, LC705_01651, MetaCyc_GHIC_1699_MONOMER, LC705_01575, LC705_00574, MetaCyc_GHIC_1751_MONOMER